Methane metabolism in Ligilactobacillus ruminis
Subsystem of Lactobacillus ruminis strain ATCC 27780 (Tjmoutinho/Lactobacillus), a genome-scale metabolic model of Ligilactobacillus ruminis. It holds 3 reactions and 5 genes.
The model file names no subsystems; reactions are grouped by the subsystem or pathway that their identifiers have in BiGG, VMH, KEGG or MetaCyc, so a group may be only a fragment of its pathway.

1. ATP:D-fructose-6-phosphate 1-phosphotransferase, EC 2.7.1.11
   ATP + D-fructose-6-phosphate ⇌ ADP + H+ + D-fructose-1,6-bisphosphate  (cytosol)
   Genes: 1623_._10_._peg_._660 or (1623_._10_._peg_._107 or 1623_._10_._peg_._798)

2. D-Fructose-1,6-bisphosphate 1-phosphohydrolase, EC 3.1.3.11
   H2O + D-fructose-1,6-bisphosphate → Phosphate + D-fructose-6-phosphate  (cytosol)
   Genes: 1623_._10_._peg_._1950

3. D-fructose-1,6-bisphosphate D-glyceraldehyde-3-phosphate-lyase (glycerone-phosphate-forming), EC 4.1.2.13
   D-fructose-1,6-bisphosphate ⇌ Glycerone-phosphate + Glyceraldehyde3-phosphate  (cytosol)
   Genes: 1623_._10_._peg_._1542